Lcrispatus_draftGEM_v4 (V-Varga/Vaginomics__GEMs_MCMM): Fructose and mannose metabolism
Organism: an organism or community that the file does not name
14 reactions and 25 genes.

1. ATP D fructose 6 phosphotransferase, EC 2.7.1.1, 2.7.1.4
   ATP + D_Fructose <-> ADP + beta D Fructose 6 phosphate  (system)
   Genes: LCRIS_00018
   Note: Included by getKEGGModelForOrganism (without HMMs)

2. D mannose 6 phosphate aldose ketose isomerase, EC 5.3.1.8
   D Mannose 6 phosphate <-> beta D Fructose 6 phosphate  (system)
   Genes: LCRIS_00749 or Lcrispatus_WP_013086099.1
   Note: Included by getKEGGModelForOrganism (without HMMs)

3. D Mannitol 1 phosphate NAD 5 oxidoreductase, EC 1.1.1.17
   NAD + D Mannitol 1 phosphate <-> NADH + H + beta D Fructose 6 phosphate  (system)
   Genes: LCRIS_00469
   Note: Included by getKEGGModelForOrganism (without HMMs)

4. ATP D fructose 6 phosphate 1 phosphotransferase, EC 2.7.1.11
   ATP + beta D Fructose 6 phosphate <-> ADP + beta D Fructose 1 6 bisphosphate  (system)
   Genes: LCRIS_01007 or Lcrispatus_WP_005720158.1
   Note: Included by getKEGGModelForOrganism (without HMMs)

5. beta D fructose 1 6 bisphosphate D glyceraldehyde 3 phosphate lyase glycerone phosphate forming, EC 4.1.2.13
   beta D Fructose 1 6 bisphosphate <-> Glycerone_phosphate + D Glyceraldehyde 3 phosphate  (system)
   Genes: LCRIS_01622 or Lcrispatus_WP_005725669.1
   Note: Included by getKEGGModelForOrganism (without HMMs)

6. D glyceraldehyde 3 phosphate aldose ketose isomerase, EC 5.3.1.1
   D Glyceraldehyde 3 phosphate <-> Glycerone_phosphate  (system)
   Genes: LCRIS_00709 or Lcrispatus_WP_005718695.1
   Note: Included by getKEGGModelForOrganism (without HMMs)

7. D fructose 1 phosphate D glyceraldehyde 3 phosphate lyase, EC 4.1.2.13
   D Fructose 1 phosphate <-> Glycerone_phosphate + D_Glyceraldehyde  (system)
   Genes: LCRIS_01622 or Lcrispatus_WP_005725669.1
   Note: Included by getKEGGModelForOrganism (without HMMs)

8. ATP D fructose 1 phosphate 6 phosphotransferase, EC 2.7.1.56
   ATP + D Fructose 1 phosphate <-> ADP + beta D Fructose 1 6 bisphosphate  (system)
   Genes: LCRIS_01806 or Lcrispatus_WP_005721020.1
   Note: Included by getKEGGModelForOrganism (without HMMs)

9. diphosphate beta D fructose 6 phosphate 1 phosphotransferase, EC 2.7.1.90
   Diphosphate + beta D Fructose 6 phosphate <-> Orthophosphate + beta D Fructose 1 6 bisphosphate  (system)
   Genes: Lcrispatus_WP_005720158.1
   Note: Included by getKEGGModelForOrganism (using HMMs)

10. protein N pi phosphohistidine D mannose 6 phosphotransferase, EC 2.7.1.191
   D_Mannose + Protein N pi phospho L histidine <-> D Mannose 6 phosphate + Protein_histidine  (system)
   Genes: LCRIS_00457 or LCRIS_00458 or LCRIS_00459 or LCRIS_01436 or LCRIS_01709 or Lcrispatus_WP_005720853.1 or Lcrispatus_WP_005720854.1 or Lcrispatus_WP_057726878.1
   Note: Included by getKEGGModelForOrganism (without HMMs)

11. protein N pi phosphohistidine mannitol 1 phosphotransferase, EC 2.7.1.197
   Mannitol + Protein N pi phospho L histidine <-> Protein_histidine + D Mannitol 1 phosphate  (system)
   Genes: LCRIS_00467 or LCRIS_00468
   Note: Included by getKEGGModelForOrganism (without HMMs)

12. protein N pi phosphohistidine D fructose 1 phosphotransferase, EC 2.7.1.202
   D_Fructose + Protein N pi phospho L histidine <-> Protein_histidine + D Fructose 1 phosphate  (system)
   Genes: LCRIS_01805 or Lcrispatus_WP_005720853.1 or Lcrispatus_WP_158182136.1
   Note: Included by getKEGGModelForOrganism (without HMMs)

13. protein N pi phosphohistidine D sorbitol 6 phosphotransferase, EC 2.7.1.198
   D_Sorbitol + Protein N pi phospho L histidine <-> Protein_histidine + Sorbitol 6 phosphate  (system)
   Genes: LCRIS_00664
   Note: Included by getKEGGModelForOrganism (without HMMs)

14. R13144
   L_Fucose <-> beta L Fucopyranose  (system)
   Note: Included by getKEGGModelForOrganism (without HMMs). Spontaneous reaction

Genes: LCRIS_00018, LCRIS_00709, Lcrispatus_WP_005718695.1, LCRIS_01622, Lcrispatus_WP_005725669.1, LCRIS_00749, Lcrispatus_WP_013086099.1, LCRIS_01806, Lcrispatus_WP_005721020.1, LCRIS_00457, LCRIS_00458, LCRIS_00459, LCRIS_01436, LCRIS_01709, Lcrispatus_WP_005720853.1, Lcrispatus_WP_005720854.1, Lcrispatus_WP_057726878.1, LCRIS_00469, LCRIS_00467, LCRIS_00468, LCRIS_01805, Lcrispatus_WP_158182136.1, LCRIS_01007, Lcrispatus_WP_005720158.1, LCRIS_00664